A KEGG organism pathway
Organism: Brucella suis VBI22 (Prokaryotes > Bacteria > Alphaproteobacteria > Brucella)
Genes are placed on KEGG's reference pathway by orthology. The organism may not use every step.

Reactions:
  Chloroacetaldehyde => Chloroacetic acid. Chloroacetaldehyde + NAD+ + H2O <=> Chloroacetic acid + NADH + H+ (R05286, EC 1.2.1.3). Catalysed by aldehyde dehydrogenase (NAD+): BSVBI22_B0665, BSVBI22_B1005.
  Chloroacetic acid => Glycolate. Chloroacetic acid + H2O <=> Glycolate + Hydrochloric acid (R05287, EC 3.8.1.2). Catalysed by 2-haloacid dehalogenase: BSVBI22_A0561.
  trans-3-Chloro-2-propene-1-ol => trans-3-Chloroallyl aldehyde. trans-3-Chloro-2-propene-1-ol + NAD+ <=> trans-3-Chloroallyl aldehyde + NADH + H+ (R05233, EC 1.1.1.1). Catalysed by alcohol dehydrogenase, propanol-preferring: BSVBI22_A0203, BSVBI22_A1057.
  trans-3-Chloroallyl aldehyde => trans-3-Chloroacrylic acid. trans-3-Chloroallyl aldehyde + H2O <=> trans-3-Chloroacrylic acid + 2 H+ (R05237, EC 1.2.1.3). Catalysed by aldehyde dehydrogenase (NAD+): BSVBI22_B0665, BSVBI22_B1005.
  cis-3-Chloro-2-propene-1-ol => cis-3-Chloroallyl aldehyde. cis-3-Chloro-2-propene-1-ol + NAD+ <=> cis-3-Chloroallyl aldehyde + NADH + H+ (R05234, EC 1.1.1.1). Catalysed by alcohol dehydrogenase, propanol-preferring: BSVBI22_A0203, BSVBI22_A1057.
  cis-3-Chloroallyl aldehyde => cis-3-Chloroacrylic acid. cis-3-Chloroallyl aldehyde + H2O <=> cis-3-Chloroacrylic acid + 2 H+ (R05238, EC 1.2.1.3). Catalysed by aldehyde dehydrogenase (NAD+): BSVBI22_B0665, BSVBI22_B1005.

Name of this pathway: Chloroalkane and chloroalkene degradation - Brucella suis VBI22
KEGG pathway bsv00625
Class: Metabolism > Xenobiotics biodegradation and metabolism
